One subsystem of Carnobacterium_maltaromaticum_A41_bc85__testmultiplegenomes.RAST.fbamodel (TheMEMOLab/SalmonMicrobialGenomeAtlas_SMGA), a genome-scale metabolic model of Carnobacterium maltaromaticum: 6 reactions and 17 genes.
The model file names no subsystems; reactions are grouped by the subsystem or pathway that their identifiers have in BiGG, VMH, KEGG or MetaCyc, so a group may be only a fragment of its pathway.

1. alpha,alpha-Trehalose:orthophosphate beta-D-glucosyltransferase, EC 2.4.1.64
   Phosphate + TRHL ⇌ D-Glucose + beta-D-Glucose 1-phosphate  (cytosol_0)
   Genes: Carnobacterium_maltaromaticum_A41_bc85__testmultiplegenomes.RAST.CDS.2844 or Carnobacterium_maltaromaticum_A41_bc85__testmultiplegenomes.RAST.CDS.2846 or Carnobacterium_maltaromaticum_A41_bc85__testmultiplegenomes.RAST.CDS.2845

2. Maltose phosphate 1 beta D glucosyltransferase, EC 2.4.1.8
   Phosphate + Maltose ⇌ D-Glucose + beta-D-Glucose 1-phosphate  (cytosol_0)
   Genes: Carnobacterium_maltaromaticum_A41_bc85__testmultiplegenomes.RAST.CDS.2845 or Carnobacterium_maltaromaticum_A41_bc85__testmultiplegenomes.RAST.CDS.2846 or Carnobacterium_maltaromaticum_A41_bc85__testmultiplegenomes.RAST.CDS.2844

3. alpha,alpha-Trehalose-6-phosphate phosphoglucohydrolase, EC 3.2.1.122, 3.2.1.93
   H2O + Trehalose 6-phosphate ⇌ D-Glucose + D-glucose-6-phosphate  (cytosol_0)
   Genes: Carnobacterium_maltaromaticum_A41_bc85__testmultiplegenomes.RAST.CDS.4247

4. beta-D-Glucose 1-phosphate 1,6-phosphomutase, EC 5.4.2.6
   beta-D-Glucose 1-phosphate ⇌ beta-D-Glucose 6-phosphate  (cytosol_0)
   Genes: Carnobacterium_maltaromaticum_A41_bc85__testmultiplegenomes.RAST.CDS.2843

5. Maltose-6'-phosphate 6-phosphoglucohydrolase, EC 3.2.1.122
   H2O + maltose-6-phosphate → D-Glucose + D-glucose-6-phosphate  (cytosol_0)
   Genes: Carnobacterium_maltaromaticum_A41_bc85__testmultiplegenomes.RAST.CDS.889

6. cellobiose glucohydrolase, EC 3.2.1.21, 3.2.1.74
   H2O + CELB → 2 D-Glucose  (cytosol_0)
   Genes: Carnobacterium_maltaromaticum_A41_bc85__testmultiplegenomes.RAST.CDS.3933 or Carnobacterium_maltaromaticum_A41_bc85__testmultiplegenomes.RAST.CDS.3945 or Carnobacterium_maltaromaticum_A41_bc85__testmultiplegenomes.RAST.CDS.3932 or Carnobacterium_maltaromaticum_A41_bc85__testmultiplegenomes.RAST.CDS.3934 or Carnobacterium_maltaromaticum_A41_bc85__testmultiplegenomes.RAST.CDS.2455 or Carnobacterium_maltaromaticum_A41_bc85__testmultiplegenomes.RAST.CDS.518 or Carnobacterium_maltaromaticum_A41_bc85__testmultiplegenomes.RAST.CDS.3931 or Carnobacterium_maltaromaticum_A41_bc85__testmultiplegenomes.RAST.CDS.516 or Carnobacterium_maltaromaticum_A41_bc85__testmultiplegenomes.RAST.CDS.2456 or Carnobacterium_maltaromaticum_A41_bc85__testmultiplegenomes.RAST.CDS.3944 or Carnobacterium_maltaromaticum_A41_bc85__testmultiplegenomes.RAST.CDS.517

Subsystem: Starch and sucrose metabolism